# Biosynthesis of amino acids - Paramicrobacterium chengjingii
KEGG pathway mchn01230
Organism: Paramicrobacterium chengjingii (Prokaryotes > Bacteria > Actinomycetota > Paramicrobacterium)
Genes are placed on KEGG's reference pathway by orthology. The organism may not use every step.
Class: Pathway map

This map presents a modular architecture of the biosynthesis pathways of twenty amino acids, which may be viewed as consisting of the core part and its extensions. The core part is the KEGG module for conversion of three-carbon compounds from glyceraldehyde-3P to pyruvate, together with the pathways around serine and glycine. This KEGG module is the most conserved one in the KEGG MODULE database and is found in almost all the completely sequenced genomes. The extensions are the pathways containing the reaction modules RM001, RM033, RM032, and RM002 for biosynthesis of branched-chain amino acids (left) and basic amino acids (bottom), and the pathways for biosynthesis of histidine and aromatic amino acids (top right). It is interesting to note that the so-called essential amino acids that cannot be synthesized in human and other organisms generally appear in these extensions. Furthermore, the bottom extension of basic amino acids appears to be most divergent containing multiple pathways for lysine biosynthesis and multiple gene sets for arginine biosynthesis.

## Valine/isoleucine biosynthesis, pyruvate => valine / 2-oxobutanoate => isoleucine (module M00019, complete in this genome)
(1) Pyruvate => (S)-2-Acetolactate. (S)-2-Acetolactate + CO2 <=> 2 Pyruvate (R00226, EC 2.2.1.6). Catalysed by acetolactate synthase I/II/III large subunit: HCR76_06865, HCR76_16060; acetolactate synthase I/III small subunit: ilvN (HCR76_06870).
(2) (S)-2-Acetolactate <=> 3-Hydroxy-3-methyl-2-oxobutanoic acid (R05071, EC 1.1.1.86). Catalysed by ketol-acid reductoisomerase: ilvC (HCR76_06875).
(3) 3-Hydroxy-3-methyl-2-oxobutanoic acid => (R)-2,3-Dihydroxy-3-methylbutanoate. (R)-2,3-Dihydroxy-3-methylbutanoate + NADP+ <=> 3-Hydroxy-3-methyl-2-oxobutanoic acid + NADPH + H+ (R04440, EC 1.1.1.86). Catalysed by ketol-acid reductoisomerase: ilvC.
* Alternative to steps 2-3: (S)-2-Acetolactate => (R)-2,3-Dihydroxy-3-methylbutanoate. (R)-2,3-Dihydroxy-3-methylbutanoate + NADP+ <=> (S)-2-Acetolactate + NADPH + H+ (R04439, EC 1.1.1.86). Catalysed by ketol-acid reductoisomerase: ilvC.
(4) (R)-2,3-Dihydroxy-3-methylbutanoate => 3-Methyl-2-oxobutanoic acid. (R)-2,3-Dihydroxy-3-methylbutanoate <=> 3-Methyl-2-oxobutanoic acid + H2O (R04441, EC 4.2.1.9). Catalysed by dihydroxy-acid dehydratase: ilvD (HCR76_00655), ilvD (HCR76_06860).
(5) 3-Methyl-2-oxobutanoic acid <=> L-Valine. L-Valine + 2-Oxoglutarate <=> 3-Methyl-2-oxobutanoic acid + L-Glutamate (R01214, EC 2.6.1.42). Catalysed by branched-chain amino acid aminotransferase: HCR76_06905, HCR76_06915.
(6) New starting compound: 2-Oxobutanoate => (S)-2-Aceto-2-hydroxybutanoate. Pyruvate + 2-Oxobutanoate <=> (S)-2-Aceto-2-hydroxybutanoate + CO2 (R08648, EC 2.2.1.6). Catalysed by acetolactate synthase I/II/III large subunit: HCR76_06865, HCR76_16060; acetolactate synthase I/III small subunit: ilvN.
(7) (S)-2-Aceto-2-hydroxybutanoate <=> (R)-3-Hydroxy-3-methyl-2-oxopentanoate (R05069, EC 1.1.1.86). Catalysed by ketol-acid reductoisomerase: ilvC.
(8) (R)-3-Hydroxy-3-methyl-2-oxopentanoate => (R)-2,3-Dihydroxy-3-methylpentanoate. (R)-2,3-Dihydroxy-3-methylpentanoate + NADP+ <=> (R)-3-Hydroxy-3-methyl-2-oxopentanoate + NADPH + H+ (R05068, EC 1.1.1.86). Catalysed by ketol-acid reductoisomerase: ilvC.
(9) (R)-2,3-Dihydroxy-3-methylpentanoate => (S)-3-Methyl-2-oxopentanoic acid. (R)-2,3-Dihydroxy-3-methylpentanoate <=> (S)-3-Methyl-2-oxopentanoic acid + H2O (R05070, EC 4.2.1.9). Catalysed by dihydroxy-acid dehydratase: ilvD.
(10) (S)-3-Methyl-2-oxopentanoic acid <=> L-Isoleucine. L-Isoleucine + 2-Oxoglutarate <=> (S)-3-Methyl-2-oxopentanoic acid + L-Glutamate (R02199, EC 2.6.1.42). Catalysed by branched-chain amino acid aminotransferase: HCR76_06905, HCR76_06915.

## Lysine biosynthesis, succinyl-DAP pathway, aspartate => lysine (module M00016, complete in this genome)
(1) L-Aspartate => 4-Phospho-L-aspartate. ATP + L-Aspartate <=> ADP + 4-Phospho-L-aspartate (R00480, EC 2.7.2.4). Catalysed by aspartate kinase: HCR76_11730.
(2) 4-Phospho-L-aspartate => L-Aspartate 4-semialdehyde. L-Aspartate 4-semialdehyde + Orthophosphate + NADP+ <=> 4-Phospho-L-aspartate + NADPH + H+ (R02291, EC 1.2.1.11). Catalysed by aspartate-semialdehyde dehydrogenase: HCR76_11725.
(3) L-Aspartate 4-semialdehyde => (2S,4S)-4-Hydroxy-2,3,4,5-tetrahydrodipicolinate. L-Aspartate 4-semialdehyde + Pyruvate <=> (2S,4S)-4-Hydroxy-2,3,4,5-tetrahydrodipicolinate + H2O (R10147, EC 4.3.3.7). Catalysed by 4-hydroxy-tetrahydrodipicolinate synthase: dapA (HCR76_09720), HCR76_15110, HCR76_15910, HCR76_16970.
(4) (2S,4S)-4-Hydroxy-2,3,4,5-tetrahydrodipicolinate => 2,3,4,5-Tetrahydrodipicolinate. 2,3,4,5-Tetrahydrodipicolinate + NAD+ + H2O <=> (2S,4S)-4-Hydroxy-2,3,4,5-tetrahydrodipicolinate + NADH + H+ (R04198, EC 1.17.1.8). Catalysed by 4-hydroxy-tetrahydrodipicolinate reductase: HCR76_09740. Alternatively: 2,3,4,5-Tetrahydrodipicolinate + NADP+ + H2O <=> (2S,4S)-4-Hydroxy-2,3,4,5-tetrahydrodipicolinate + NADPH + H+ (R04199, EC 1.17.1.8). Catalysed by 4-hydroxy-tetrahydrodipicolinate reductase: HCR76_09740.
(5) 2,3,4,5-Tetrahydrodipicolinate => N-Succinyl-2-L-amino-6-oxoheptanedioate. Succinyl-CoA + 2,3,4,5-Tetrahydrodipicolinate + H2O <=> CoA + N-Succinyl-2-L-amino-6-oxoheptanedioate (R04365, EC 2.3.1.117). Catalysed by 2,3,4,5-tetrahydropyridine-2,6-dicarboxylate N-succinyltransferase: dapD (HCR76_06205).
(6) N-Succinyl-2-L-amino-6-oxoheptanedioate => N-Succinyl-LL-2,6-diaminoheptanedioate. N-Succinyl-LL-2,6-diaminoheptanedioate + 2-Oxoglutarate <=> N-Succinyl-2-L-amino-6-oxoheptanedioate + L-Glutamate (R04475, EC 2.6.1.17). Catalysed by acetylornithine/N-succinyldiaminopimelate aminotransferase: HCR76_09540; N-succinyldiaminopimelate aminotransferase: HCR76_06355.
(7) N-Succinyl-LL-2,6-diaminoheptanedioate => LL-2,6-Diaminoheptanedioate. N-Succinyl-LL-2,6-diaminoheptanedioate + H2O <=> Succinate + LL-2,6-Diaminoheptanedioate (R02734, EC 3.5.1.18). Catalysed by succinyl-diaminopimelate desuccinylase: HCR76_06210.
(8) LL-2,6-Diaminoheptanedioate <=> meso-2,6-Diaminoheptanedioate (R02735, EC 5.1.1.7). Catalysed by diaminopimelate epimerase: HCR76_09665.
(9) meso-2,6-Diaminoheptanedioate => L-Lysine. meso-2,6-Diaminoheptanedioate <=> L-Lysine + CO2 (R00451, EC 4.1.1.20). Catalysed by diaminopimelate decarboxylase: lysA (HCR76_10320).

## Methionine biosynthesis, aspartate => homoserine => methionine (module M00017, complete in this genome)
(1) L-Aspartate => 4-Phospho-L-aspartate. Reaction R00480 (HCR76_11730), as in step 1 of module M00016.
(2) 4-Phospho-L-aspartate => L-Aspartate 4-semialdehyde. Reaction R02291 (HCR76_11725), as in step 2 of module M00016.
(3) L-Aspartate 4-semialdehyde => L-Homoserine. L-Homoserine + NAD+ <=> L-Aspartate 4-semialdehyde + NADH + H+ (R01773, EC 1.1.1.3). Catalysed by homoserine dehydrogenase: HCR76_10315. Alternatively: L-Homoserine + NADP+ <=> L-Aspartate 4-semialdehyde + NADPH + H+ (R01775, EC 1.1.1.3). Catalysed by homoserine dehydrogenase: HCR76_10315.
(4) L-Homoserine => O-Succinyl-L-homoserine. Succinyl-CoA + L-Homoserine <=> CoA + O-Succinyl-L-homoserine (R01777, EC 2.3.1.46). Catalysed by homoserine O-acetyltransferase/O-succinyltransferase: HCR76_10490.
(5) O-Succinyl-L-homoserine => L-Cystathionine. O-Succinyl-L-homoserine + L-Cysteine <=> L-Cystathionine + Succinate (R03260, EC 2.5.1.48). Catalysed by cystathionine gamma-synthase: HCR76_03035.
(6) From the product of step 3: L-Homoserine => O-Phospho-L-homoserine. ATP + L-Homoserine <=> ADP + O-Phospho-L-homoserine (R01771, EC 2.7.1.39). Catalysed by homoserine kinase: HCR76_10305.
(7) O-Phospho-L-homoserine => L-Cystathionine. Reaction R13363. No gene is listed for this step.
(8) L-Cystathionine => L-Homocysteine. L-Cystathionine + H2O <=> L-Homocysteine + Ammonia + Pyruvate (R01286, EC 4.4.1.13). Catalysed by cysteine-S-conjugate beta-lyase: HCR76_02180, HCR76_04075, HCR76_05385.
(9) L-Homocysteine => L-Methionine. 5-Methyltetrahydropteroyltri-L-glutamate + L-Homocysteine <=> Tetrahydropteroyltri-L-glutamate + L-Methionine (R04405, EC 2.1.1.14). Catalysed by 5-methyltetrahydropteroyltriglutamate--homocysteine methyltransferase: metE (HCR76_03110).

## Histidine biosynthesis, PRPP => histidine (module M00026, complete in this genome)
(1) 5-Phospho-alpha-D-ribose 1-diphosphate => 1-(5-Phospho-D-ribosyl)-ATP. 1-(5-Phospho-D-ribosyl)-ATP + Diphosphate <=> ATP + 5-Phospho-alpha-D-ribose 1-diphosphate (R01071, EC 2.4.2.17). Catalysed by ATP phosphoribosyltransferase: HCR76_08200.
(2) 1-(5-Phospho-D-ribosyl)-ATP => Phosphoribosyl-AMP. 1-(5-Phospho-D-ribosyl)-ATP + H2O <=> Phosphoribosyl-AMP + Diphosphate (R04035, EC 3.6.1.31). Catalysed by phosphoribosyl-ATP pyrophosphohydrolase: HCR76_08205.
(3) Phosphoribosyl-AMP => 5-(5-Phospho-D-ribosylaminoformimino)-1-(5-phosphoribosyl)-imidazole-4-carboxamide. Phosphoribosyl-AMP + H2O <=> 5-(5-Phospho-D-ribosylaminoformimino)-1-(5-phosphoribosyl)-imidazole-4-carboxamide (R04037, EC 3.5.4.19). Catalysed by phosphoribosyl-AMP cyclohydrolase: hisI (HCR76_08190).
(4) 5-(5-Phospho-D-ribosylaminoformimino)-1-(5-phosphoribosyl)-imidazole-4-carboxamide <=> N-(5'-Phospho-D-1'-ribulosylformimino)-5-amino-1-(5''-phospho-D-ribosyl)-4-imidazolecarboxamide (R04640, EC 5.3.1.16). Catalysed by phosphoribosyl isomerase A: priA (HCR76_09625).
(5) N-(5'-Phospho-D-1'-ribulosylformimino)-5-amino-1-(5''-phospho-D-ribosyl)-4-imidazolecarboxamide => D-erythro-1-(Imidazol-4-yl)glycerol 3-phosphate. N-(5'-Phospho-D-1'-ribulosylformimino)-5-amino-1-(5''-phospho-D-ribosyl)-4-imidazolecarboxamide + L-Glutamine <=> D-erythro-1-(Imidazol-4-yl)glycerol 3-phosphate + 1-(5'-Phosphoribosyl)-5-amino-4-imidazolecarboxamide + L-Glutamate (R04558, EC 4.3.2.10). Catalysed by imidazole glycerol-phosphate synthase subunit HisF: hisF (HCR76_08195); imidazole glycerol-phosphate synthase subunit HisH: hisH (HCR76_09630).
(6) D-erythro-1-(Imidazol-4-yl)glycerol 3-phosphate => 3-(Imidazol-4-yl)-2-oxopropyl phosphate. D-erythro-1-(Imidazol-4-yl)glycerol 3-phosphate <=> 3-(Imidazol-4-yl)-2-oxopropyl phosphate + H2O (R03457, EC 4.2.1.19). Catalysed by imidazoleglycerol-phosphate dehydratase: hisB (HCR76_09635).
(7) 3-(Imidazol-4-yl)-2-oxopropyl phosphate => L-Histidinol phosphate. L-Histidinol phosphate + 2-Oxoglutarate <=> 3-(Imidazol-4-yl)-2-oxopropyl phosphate + L-Glutamate (R03243, EC 2.6.1.9). Catalysed by histidinol-phosphate aminotransferase: HCR76_09640, HCR76_13685.
(8) L-Histidinol phosphate => L-Histidinol. L-Histidinol phosphate + H2O <=> L-Histidinol + Orthophosphate (R03013, EC 3.1.3.15). Catalysed by histidinol-phosphatase: HCR76_06810.
(9) L-Histidinol => L-Histidinal. L-Histidinol + NAD+ <=> L-Histidinal + NADH + H+ (R03012, EC 1.1.1.23). Catalysed by histidinol dehydrogenase: hisD (HCR76_07600).
(10) L-Histidinal => L-Histidine. L-Histidinal + H2O + NAD+ <=> L-Histidine + NADH + H+ (R01163, EC 1.1.1.23). Catalysed by histidinol dehydrogenase: hisD.

## Ornithine biosynthesis, glutamate => ornithine (module M00028, complete in this genome)
(1) L-Glutamate => N-Acetyl-L-glutamate. Acetyl-CoA + L-Glutamate <=> CoA + N-Acetyl-L-glutamate (R00259, EC 2.3.1.1). Catalysed by amino-acid N-acetyltransferase: HCR76_12315; glutamate N-acetyltransferase / amino-acid N-acetyltransferase: argJ (HCR76_09550).
(2) N-Acetyl-L-glutamate => N-Acetyl-L-glutamate 5-phosphate. ATP + N-Acetyl-L-glutamate <=> ADP + N-Acetyl-L-glutamate 5-phosphate (R02649, EC 2.7.2.8). Catalysed by acetylglutamate kinase: argB (HCR76_09545).
(3) N-Acetyl-L-glutamate 5-phosphate => N-Acetyl-L-glutamate 5-semialdehyde. N-Acetyl-L-glutamate 5-semialdehyde + Orthophosphate + NADP+ <=> N-Acetyl-L-glutamate 5-phosphate + NADPH + H+ (R03443, EC 1.2.1.38). Catalysed by N-acetyl-gamma-glutamyl-phosphate reductase: HCR76_09555.
(4) N-Acetyl-L-glutamate 5-semialdehyde => N-Acetylornithine. N-Acetylornithine + 2-Oxoglutarate <=> N-Acetyl-L-glutamate 5-semialdehyde + L-Glutamate (R02283, EC 2.6.1.11). Catalysed by acetylornithine/N-succinyldiaminopimelate aminotransferase: HCR76_09540.
(5) N-Acetylornithine => L-Ornithine. N-Acetylornithine + H2O <=> Acetate + L-Ornithine (R00669, EC 3.5.1.16). Catalysed by acetylornithine deacetylase: HCR76_13495. Alternatively: N-Acetylornithine + L-Glutamate <=> L-Ornithine + N-Acetyl-L-glutamate (R02282, EC 2.3.1.35). Catalysed by glutamate N-acetyltransferase / amino-acid N-acetyltransferase: argJ.

## Glycolysis, core module involving three-carbon compounds (module M00002, complete in this genome)
(1) Glycerone phosphate <=> D-Glyceraldehyde 3-phosphate. D-Glyceraldehyde 3-phosphate <=> Glycerone phosphate (R01015, EC 5.3.1.1). Catalysed by triosephosphate isomerase (TIM): HCR76_08010.
(2) D-Glyceraldehyde 3-phosphate <=> 3-Phospho-D-glyceroyl phosphate. D-Glyceraldehyde 3-phosphate + Orthophosphate + NAD+ <=> 3-Phospho-D-glyceroyl phosphate + NADH + H+ (R01061, EC 1.2.1.12). Catalysed by glyceraldehyde 3-phosphate dehydrogenase (phosphorylating): HCR76_00605, gap (HCR76_08020).
(3) 3-Phospho-D-glyceroyl phosphate <=> 3-Phospho-D-glycerate. ATP + 3-Phospho-D-glycerate <=> ADP + 3-Phospho-D-glyceroyl phosphate (R01512, EC 2.7.2.3). Catalysed by phosphoglycerate kinase: HCR76_08015.
(4) 3-Phospho-D-glycerate <=> 2-Phospho-D-glycerate. 2-Phospho-D-glycerate <=> 3-Phospho-D-glycerate (R01518, EC 5.4.2.11). Catalysed by 2,3-bisphosphoglycerate-dependent phosphoglycerate mutase: HCR76_07740, HCR76_11065.
(5) 2-Phospho-D-glycerate <=> Phosphoenolpyruvate. 2-Phospho-D-glycerate <=> Phosphoenolpyruvate + H2O (R00658, EC 4.2.1.11). Catalysed by enolase 1/2/3: eno (HCR76_05520).
(6) Phosphoenolpyruvate => Pyruvate. ATP + Pyruvate <=> ADP + Phosphoenolpyruvate (R00200, EC 2.7.1.40). Catalysed by pyruvate kinase: pyk (HCR76_08140).

## Pentose phosphate pathway, non-oxidative phase, fructose-6P => ribose-5P (module M00007, complete in this genome)
(1) D-Fructose 6-phosphate + D-Glyceraldehyde 3-phosphate <=> D-Erythrose 4-phosphate + D-Xylulose 5-phosphate (R01067, EC 2.2.1.1). Catalysed by transketolase: HCR76_07970, HCR76_14985, HCR76_16360, HCR76_16365.
(2) D-Erythrose 4-phosphate + D-Fructose 6-phosphate <=> Sedoheptulose 7-phosphate + D-Glyceraldehyde 3-phosphate. Sedoheptulose 7-phosphate + D-Glyceraldehyde 3-phosphate <=> D-Erythrose 4-phosphate + D-Fructose 6-phosphate (R08575, EC 2.2.1.2). Catalysed by transaldolase: tal (HCR76_07975).
(3) Sedoheptulose 7-phosphate + D-Glyceraldehyde 3-phosphate <=> D-Ribose 5-phosphate + D-Xylulose 5-phosphate (R01641, EC 2.2.1.1). Catalysed by transketolase: HCR76_07970, HCR76_14985, HCR76_16360, HCR76_16365.
(4) D-Xylulose 5-phosphate <=> D-Ribulose 5-phosphate. D-Ribulose 5-phosphate <=> D-Xylulose 5-phosphate (R01529, EC 5.1.3.1). Catalysed by ribulose-phosphate 3-epimerase: rpe (HCR76_08210).
(5) D-Ribulose 5-phosphate <=> D-Ribose 5-phosphate. D-Ribose 5-phosphate <=> D-Ribulose 5-phosphate (R01056, EC 5.3.1.6). Catalysed by ribose 5-phosphate isomerase B: HCR76_09175, HCR76_16275.

## Formaldehyde assimilation, ribulose monophosphate pathway (module M00345, complete in this genome)
(1) D-Ribulose 5-phosphate + Formaldehyde <=> D-arabino-Hex-3-ulose 6-phosphate (R05338, EC 4.1.2.43). Catalysed by 3-hexulose-6-phosphate synthase / 6-phospho-3-hexuloisomerase: HCR76_15235.
(2) D-arabino-Hex-3-ulose 6-phosphate <=> D-Fructose 6-phosphate (R05339, EC 5.3.1.27). Catalysed by 3-hexulose-6-phosphate synthase / 6-phospho-3-hexuloisomerase: HCR76_15235.
(3) D-Fructose 6-phosphate <=> D-Fructose 1,6-bisphosphate. ATP + D-Fructose 6-phosphate <=> ADP + D-Fructose 1,6-bisphosphate (R00756, EC 2.7.1.11). Catalysed by ATP-dependent phosphofructokinase / diphosphate-dependent phosphofructokinase: HCR76_09920, HCR76_13545, HCR76_16160.
(4) D-Fructose 1,6-bisphosphate <=> D-Glyceraldehyde 3-phosphate. D-Fructose 1,6-bisphosphate <=> Glycerone phosphate + D-Glyceraldehyde 3-phosphate (R01068, EC 4.1.2.13). Catalysed by fructose-bisphosphate aldolase, class II: HCR76_01835, HCR76_04155, fbaA (HCR76_05795), HCR76_16245.

## Serine biosynthesis, glycerate-3P => serine (module M00020, complete in this genome)
(1) 3-Phospho-D-glycerate <=> 3-Phosphonooxypyruvate. 3-Phospho-D-glycerate + NAD+ <=> 3-Phosphonooxypyruvate + NADH + H+ (R01513, EC 1.1.1.95). Catalysed by D-3-phosphoglycerate dehydrogenase / 2-oxoglutarate reductase: HCR76_06895, HCR76_15415.
(2) 3-Phosphonooxypyruvate <=> O-Phospho-L-serine. O-Phospho-L-serine + 2-Oxoglutarate <=> 3-Phosphonooxypyruvate + L-Glutamate (R04173, EC 2.6.1.52). Catalysed by phosphoserine aminotransferase: HCR76_10920.
(3) O-Phospho-L-serine => L-Serine. O-Phospho-L-serine + H2O <=> L-Serine + Orthophosphate (R00582, EC 3.1.3.3). Catalysed by phosphoserine phosphatase: serB (HCR76_07910).

## Citrate cycle, first carbon oxidation, oxaloacetate => 2-oxoglutarate (module M00010, complete in this genome)
(1) Oxaloacetate + Acetyl-CoA => Citrate. Citrate + CoA <=> Acetyl-CoA + H2O + Oxaloacetate (R00351, EC 2.3.3.1, 2.3.3.5). Catalysed by citrate synthase: HCR76_06195; 2-methylcitrate synthase: HCR76_01360.
(2) Citrate => Isocitrate. Citrate <=> cis-Aconitate + H2O (R01325, EC 4.2.1.3). Catalysed by aconitate hydratase A / 2-methylisocitrate dehydratase: acnA (HCR76_08505). Then: Isocitrate <=> cis-Aconitate + H2O (R01900, EC 4.2.1.3). Catalysed by aconitate hydratase A / 2-methylisocitrate dehydratase: acnA. Alternatively: Citrate <=> Isocitrate (R01324, EC 4.2.1.3). Catalysed by aconitate hydratase A / 2-methylisocitrate dehydratase: acnA.
(3) Isocitrate => 2-Oxoglutarate. Isocitrate + NADP+ <=> Oxalosuccinate + NADPH + H+ (R01899, EC 1.1.1.42). Catalysed by isocitrate dehydrogenase: HCR76_01030. Then: Oxalosuccinate <=> 2-Oxoglutarate + CO2 (R00268, EC 1.1.1.42). Catalysed by isocitrate dehydrogenase: HCR76_01030. Alternatively: Isocitrate + NADP+ <=> 2-Oxoglutarate + CO2 + NADPH + H+ (R00267, EC 1.1.1.42). Catalysed by isocitrate dehydrogenase: HCR76_01030.

## Proline biosynthesis, glutamate => proline (module M00015, complete in this genome)
(1) L-Glutamate => L-Glutamyl 5-phosphate. ATP + L-Glutamate <=> ADP + L-Glutamyl 5-phosphate (R00239, EC 2.7.2.11). Catalysed by glutamate 5-kinase: proB (HCR76_09030).
(2) L-Glutamyl 5-phosphate => L-Glutamate 5-semialdehyde. L-Glutamate 5-semialdehyde + Orthophosphate + NADP+ <=> L-Glutamyl 5-phosphate + NADPH + H+ (R03313, EC 1.2.1.41). Catalysed by glutamate-5-semialdehyde dehydrogenase: HCR76_09025.
(3) L-Glutamate 5-semialdehyde => (S)-1-Pyrroline-5-carboxylate. L-Glutamate 5-semialdehyde <=> (S)-1-Pyrroline-5-carboxylate + H2O (R03314). Non-enzymatic.
(4) (S)-1-Pyrroline-5-carboxylate => L-Proline. L-Proline + NADP+ <=> (S)-1-Pyrroline-5-carboxylate + NADPH + H+ (R01251, EC 1.5.1.2). Catalysed by pyrroline-5-carboxylate reductase: HCR76_01485.

## Arginine biosynthesis, ornithine => arginine (module M00844, complete in this genome)
(1) Carbamoyl phosphate + L-Ornithine => L-Citrulline. Carbamoyl phosphate + L-Ornithine <=> Orthophosphate + L-Citrulline (R01398, EC 2.1.3.3). Catalysed by ornithine carbamoyltransferase: argF (HCR76_09535).
(2) L-Citrulline + L-Aspartate => N-(L-Arginino)succinate. ATP + L-Citrulline + L-Aspartate <=> AMP + Diphosphate + N-(L-Arginino)succinate (R01954, EC 6.3.4.5). Catalysed by argininosuccinate synthase: argG (HCR76_13035).
(3) N-(L-Arginino)succinate => L-Arginine + Fumarate. N-(L-Arginino)succinate <=> Fumarate + L-Arginine (R01086, EC 4.3.2.1). Catalysed by argininosuccinate lyase: argH (HCR76_09530).

## Cysteine biosynthesis, serine => cysteine (module M00021, complete in this genome)
(1) L-Serine => O-Acetyl-L-serine. L-Serine + Acetyl-CoA <=> O-Acetyl-L-serine + CoA (R00586, EC 2.3.1.30). Catalysed by serine O-acetyltransferase: cysE (HCR76_10290).
(2) O-Acetyl-L-serine + Hydrogen sulfide => L-Cysteine. O-Acetyl-L-serine + Hydrogen sulfide <=> L-Cysteine + Acetate (R00897, EC 2.5.1.47). Catalysed by cysteine synthase: cysK (HCR76_10285).

## Shikimate pathway, phosphoenolpyruvate + erythrose-4P => chorismate (module M00022, partly present)
(1) Phosphoenolpyruvate + D-Erythrose 4-phosphate => 2-Dehydro-3-deoxy-D-arabino-heptonate 7-phosphate. Phosphoenolpyruvate + D-Erythrose 4-phosphate + H2O <=> 2-Dehydro-3-deoxy-D-arabino-heptonate 7-phosphate + Orthophosphate (R01826, EC 2.5.1.54). Catalysed by 3-deoxy-7-phosphoheptulonate synthase: HCR76_07475.
(2) 2-Dehydro-3-deoxy-D-arabino-heptonate 7-phosphate => 3-Dehydroquinate. 2-Dehydro-3-deoxy-D-arabino-heptonate 7-phosphate <=> 3-Dehydroquinate + Orthophosphate (R03083, EC 4.2.3.4). Catalysed by 3-dehydroquinate synthase: HCR76_08295.
(3) 3-Dehydroquinate => 3-Dehydroshikimate. 3-Dehydroquinate <=> 3-Dehydroshikimate + H2O (R03084, EC 4.2.1.10). Catalysed by 3-dehydroquinate dehydratase II: HCR76_08290.
(4) 3-Dehydroshikimate => Shikimate. Reaction R02413. No gene is listed for this step.
(5) Shikimate => Shikimate 3-phosphate. ATP + Shikimate <=> ADP + Shikimate 3-phosphate (R02412, EC 2.7.1.71). Catalysed by shikimate kinase: HCR76_08300.
(6) Shikimate 3-phosphate => 5-O-(1-Carboxyvinyl)-3-phosphoshikimate. Phosphoenolpyruvate + Shikimate 3-phosphate <=> Orthophosphate + 5-O-(1-Carboxyvinyl)-3-phosphoshikimate (R03460, EC 2.5.1.19). Catalysed by 3-phosphoshikimate 1-carboxyvinyltransferase: aroA (HCR76_10565).
(7) 5-O-(1-Carboxyvinyl)-3-phosphoshikimate => Chorismate. 5-O-(1-Carboxyvinyl)-3-phosphoshikimate <=> Chorismate + Orthophosphate (R01714, EC 4.2.3.5). Catalysed by chorismate synthase: aroC (HCR76_08305).

## Tryptophan biosynthesis, chorismate => tryptophan (module M00023, partly present)
(1) Chorismate => Anthranilate. Chorismate + Ammonia <=> Anthranilate + Pyruvate + H2O (R00985, EC 4.1.3.27). Catalysed by anthranilate synthase component I: HCR76_08185. Alternatively: Chorismate + L-Glutamine <=> Anthranilate + Pyruvate + L-Glutamate (R00986, EC 4.1.3.27). Catalysed by anthranilate synthase component I: HCR76_08185.
(2) Anthranilate => N-(5-Phospho-D-ribosyl)anthranilate. N-(5-Phospho-D-ribosyl)anthranilate + Diphosphate <=> Anthranilate + 5-Phospho-alpha-D-ribose 1-diphosphate (R01073, EC 2.4.2.18). Catalysed by anthranilate phosphoribosyltransferase: trpD (HCR76_07665).
(3) N-(5-Phospho-D-ribosyl)anthranilate <=> 1-(2-Carboxyphenylamino)-1-deoxy-D-ribulose 5-phosphate (R03509, EC 5.3.1.24). Catalysed by phosphoribosyl isomerase A: priA.
(4) 1-(2-Carboxyphenylamino)-1-deoxy-D-ribulose 5-phosphate => Indoleglycerol phosphate. 1-(2-Carboxyphenylamino)-1-deoxy-D-ribulose 5-phosphate <=> Indoleglycerol phosphate + CO2 + H2O (R03508, EC 4.1.1.48). Catalysed by indole-3-glycerol phosphate synthase: trpC (HCR76_08170).
(5) Indoleglycerol phosphate => L-Tryptophan. L-Serine + Indoleglycerol phosphate <=> L-Tryptophan + D-Glyceraldehyde 3-phosphate + H2O (R02722, EC 4.2.1.20). Catalysed by tryptophan synthase alpha chain: HCR76_08160; tryptophan synthase beta chain: trpB (HCR76_08165).

## Phenylalanine biosynthesis, chorismate => phenylpyruvate => phenylalanine (module M00024, partly present)
(1) Chorismate <=> Prephenate (R01715, EC 5.4.99.5). Catalysed by chorismate mutase: HCR76_12990.
(2) Prephenate => Phenylpyruvate. Prephenate <=> Phenylpyruvate + H2O + CO2 (R01373, EC 4.2.1.51). Catalysed by prephenate dehydratase: pheA (HCR76_02350).
(3) Phenylpyruvate => L-Phenylalanine. L-Phenylalanine + 2-Oxoglutarate <=> Phenylpyruvate + L-Glutamate (R00694, EC 2.6.1.1, 2.6.1.9). Catalysed by aspartate aminotransferase: HCR76_02830; histidinol-phosphate aminotransferase: HCR76_09640, HCR76_13685.

## Tyrosine biosynthesis, chorismate => HPP => tyrosine (module M00025, partly present)
(1) Chorismate => Prephenate. Reaction R01715 (HCR76_12990), as in step 1 of module M00024.
(2) Prephenate => 3-(4-Hydroxyphenyl)pyruvate. Prephenate + NAD+ <=> 3-(4-Hydroxyphenyl)pyruvate + CO2 + NADH + H+ (R01728, EC 1.3.1.12). Catalysed by prephenate dehydrogenase: HCR76_09415.
(3) 3-(4-Hydroxyphenyl)pyruvate => L-Tyrosine. L-Tyrosine + 2-Oxoglutarate <=> 3-(4-Hydroxyphenyl)pyruvate + L-Glutamate (R00734, EC 2.6.1.1, 2.6.1.9). Catalysed by aspartate aminotransferase: HCR76_02830; histidinol-phosphate aminotransferase: HCR76_09640, HCR76_13685.

## Isoleucine biosynthesis, pyruvate => 2-oxobutanoate (module M00535, partly present)
(1) Pyruvate => (R)-2-Methylmalate. Reaction R07399. No gene is listed for this step.
(2) (R)-2-Methylmalate => 2-Methylmaleate. (R)-2-Methylmalate <=> 2-Methylmaleate + H2O (R03896, EC 4.2.1.35). Catalysed by 3-isopropylmalate/(R)-2-methylmalate dehydratase large subunit: leuC (HCR76_07025); 3-isopropylmalate/(R)-2-methylmalate dehydratase small subunit: leuD (HCR76_07030).
(3) 2-Methylmaleate => D-erythro-3-Methylmalate. 2-Methylmaleate + H2O <=> D-erythro-3-Methylmalate (R03898, EC 4.2.1.35). Catalysed by 3-isopropylmalate/(R)-2-methylmalate dehydratase large subunit: leuC; 3-isopropylmalate/(R)-2-methylmalate dehydratase small subunit: leuD.
(4) D-erythro-3-Methylmalate => 2-Oxobutanoate. 2-Oxobutanoate + CO2 + NADH + H+ <=> D-erythro-3-Methylmalate + NAD+ (R00994, EC 1.1.1.85). Catalysed by 3-isopropylmalate dehydrogenase: HCR76_06910, HCR76_16805.

## Further reactions
* N-Acetyl-L-citrulline => L-Citrulline. N-Acetyl-L-citrulline + H2O <=> Acetate + L-Citrulline (R09107, EC 3.5.1.16). Catalysed by acetylornithine deacetylase: HCR76_13495.
* L-Threonine => 2-Oxobutanoate. L-Threonine <=> 2-Oxobutanoate + Ammonia (R00996, EC 4.3.1.19). Catalysed by threonine dehydratase: HCR76_05675.
* L-Methionine => S-Adenosyl-L-methionine. Orthophosphate + Diphosphate + S-Adenosyl-L-methionine <=> ATP + L-Methionine + H2O (R00177, EC 2.5.1.6). Catalysed by S-adenosylmethionine synthetase: HCR76_08230.
* L-Arginine => L-Ornithine + Urea. L-Arginine + H2O <=> L-Ornithine + Urea (R00551, EC 3.5.3.1). Catalysed by arginase: HCR76_10370.
* O-Phospho-L-homoserine => L-Threonine. O-Phospho-L-homoserine + H2O <=> L-Threonine + Orthophosphate (R01466, EC 4.2.3.1). Catalysed by threonine synthase: HCR76_00955, HCR76_10310.
* L-Arogenate => L-Phenylalanine. L-Arogenate <=> L-Phenylalanine + H2O + CO2 (R00691, EC 4.2.1.51). Catalysed by prephenate dehydratase: pheA.
* L-Serine + L-Homocysteine => L-Cystathionine. L-Serine + L-Homocysteine <=> L-Cystathionine + H2O (R01290, EC 4.2.1.22). Catalysed by cystathionine beta-synthase: HCR76_03030.
* D-Ribose 5-phosphate => 5-Phospho-alpha-D-ribose 1-diphosphate. ATP + D-Ribose 5-phosphate <=> AMP + 5-Phospho-alpha-D-ribose 1-diphosphate (R01049, EC 2.7.6.1). Catalysed by ribose-phosphate pyrophosphokinase: HCR76_05360.
* L-Aspartate 4-semialdehyde => L-2,4-Diaminobutanoate. L-Glutamate + L-Aspartate 4-semialdehyde <=> 2-Oxoglutarate + L-2,4-Diaminobutanoate (R06977, EC 2.6.1.76). Catalysed by diaminobutyrate-2-oxoglutarate transaminase: ectB (HCR76_00580), HCR76_12285.
* Pyruvate => Oxaloacetate. ATP + Pyruvate + HCO3- <=> ADP + Orthophosphate + Oxaloacetate (R00344, EC 6.4.1.1). Catalysed by pyruvate carboxylase: HCR76_07445.
* 3-Methyl-2-oxobutanoic acid => alpha-Isopropylmalate. alpha-Isopropylmalate + CoA <=> Acetyl-CoA + 3-Methyl-2-oxobutanoic acid + H2O (R01213, EC 2.3.3.13). Catalysed by 2-isopropylmalate synthase: leuA (HCR76_08810).
* alpha-Isopropylmalate => (2R,3S)-3-Isopropylmalate. (2R,3S)-3-Isopropylmalate <=> alpha-Isopropylmalate (R10170, EC 4.2.1.33). Catalysed by 3-isopropylmalate/(R)-2-methylmalate dehydratase large subunit: leuC; 3-isopropylmalate/(R)-2-methylmalate dehydratase small subunit: leuD.
* (2R,3S)-3-Isopropylmalate => 4-Methyl-2-oxopentanoate. (2R,3S)-3-Isopropylmalate + NAD+ <=> 4-Methyl-2-oxopentanoate + CO2 + NADH + H+ (R10052, EC 1.1.1.85). Catalysed by 3-isopropylmalate dehydrogenase: HCR76_06910, HCR76_16805.
* L-Aspartate <=> Oxaloacetate. L-Aspartate + 2-Oxoglutarate <=> Oxaloacetate + L-Glutamate (R00355, EC 2.6.1.1). Catalysed by aspartate aminotransferase: HCR76_02830.
* L-Glutamate => L-Glutamine. ATP + L-Glutamate + Ammonia <=> ADP + Orthophosphate + L-Glutamine (R00253, EC 6.3.1.2). Catalysed by glutamine synthetase: glnA (HCR76_08625), glnA (HCR76_08635).
* L-Glutamine => L-Glutamate. 2 L-Glutamate + NADP+ <=> L-Glutamine + 2-Oxoglutarate + NADPH + H+ (R00114, EC 1.4.1.13). Catalysed by glutamate synthase (NADPH) large chain: gltB (HCR76_08150); glutamate synthase (NADPH) small chain: HCR76_08145.
* L-Threonine <=> Glycine. L-Threonine <=> Glycine + Acetaldehyde (R00751, EC 4.1.2.48). Catalysed by threonine aldolase: HCR76_13205.
* Glycine <=> L-Serine. 5,10-Methylenetetrahydrofolate + Glycine + H2O <=> Tetrahydrofolate + L-Serine (R00945, EC 2.1.2.1). Catalysed by glycine hydroxymethyltransferase: HCR76_04210.
* L-Serine => Pyruvate. L-Serine <=> Pyruvate + Ammonia (R00220, EC 4.3.1.17, 4.3.1.19). Catalysed by L-serine dehydratase: HCR76_05095; threonine dehydratase: HCR76_05675.
* L-Ornithine => L-Proline. L-Ornithine <=> L-Proline + Ammonia (R00671, EC 4.3.1.12). Catalysed by ornithine cyclodeaminase: HCR76_17195.
* (S)-1-Pyrroline-5-carboxylate => L-Proline. L-Proline + NAD+ <=> (S)-1-Pyrroline-5-carboxylate + NADH + H+ (R01248, EC 1.5.1.2). Catalysed by pyrroline-5-carboxylate reductase: HCR76_01485.
* O-Phospho-L-serine => L-Cysteine. O-Phospho-L-serine + Hydrogen sulfide <=> L-Cysteine + Orthophosphate (R07274, EC 2.5.1.47). Catalysed by cysteine synthase: cysK.
* L-Histidinol => L-Histidine. L-Histidinol + 2 NAD+ + H2O <=> L-Histidine + 2 NADH + 2 H+ (R01158, EC 1.1.1.23). Catalysed by histidinol dehydrogenase: hisD.
* L-Leucine <=> 4-Methyl-2-oxopentanoate. L-Leucine + 2-Oxoglutarate <=> 4-Methyl-2-oxopentanoate + L-Glutamate (R01090, EC 2.6.1.42). Catalysed by branched-chain amino acid aminotransferase: HCR76_06905, HCR76_06915.

## Modules complete in this genome
* Valine/isoleucine biosynthesis, pyruvate => valine / 2-oxobutanoate => isoleucine (M00019)
* Serine biosynthesis, glycerate-3P => serine (M00020)
* Cysteine biosynthesis, serine => cysteine (M00021)
* Histidine biosynthesis, PRPP => histidine (M00026)
* Ornithine biosynthesis, glutamate => ornithine (M00028)
* Ectoine biosynthesis, aspartate => ectoine (M00033)
* Formaldehyde assimilation, ribulose monophosphate pathway (M00345)
* Citrate cycle, first carbon oxidation, oxaloacetate => 2-oxoglutarate (M00010)
* Glycolysis, core module involving three-carbon compounds (M00002)
* PRPP biosynthesis, ribose-5P => PRPP (M00005)
* Pentose phosphate pathway, non-oxidative phase, fructose-6P => ribose-5P (M00007)
* Proline biosynthesis, glutamate => proline (M00015)
* Lysine biosynthesis, succinyl-DAP pathway, aspartate => lysine (M00016)
* Methionine biosynthesis, aspartate => homoserine => methionine (M00017)
* Threonine biosynthesis, aspartate => homoserine => threonine (M00018)
* Isoleucine biosynthesis, threonine => 2-oxobutanoate => isoleucine (M00570)
* Leucine biosynthesis, 2-oxoisovalerate => 2-oxoisocaproate (M00432)
* Arginine biosynthesis, ornithine => arginine (M00844)
